One subsystem of filtered-Reactions.tbl (DriesClose/Validation-PaRMMoSaHN), a genome-scale metabolic model of an organism or community that the file does not name: 39 reactions and 19 genes.

1. ATP:D-glucose 6-phosphotransferase, EC 2.7.1.1, 2.7.1.2
   D-Glucose + ATP -> H+ + ADP + D-glucose-6-phosphate  (cytosol)
   Genes: EABAIN_11245

2. D-glucose-6-phosphate aldose-ketose-isomerase, EC 5.3.1.9
   D-glucose-6-phosphate <-> D-fructose-6-phosphate  (cytosol)
   Genes: EABAIN_11900

3. D-Fructose 6-phosphate:D-glyceraldehyde-3-phosphate glycolaldehyde transferase, EC 2.2.1.1
   D-fructose-6-phosphate + Glyceraldehyde3-phosphate <-> D-Xylulose5-phosphate + D-Erythrose4-phosphate  (cytosol)
   Genes: EABAIN_08755

4. D-Ribulose-5-phosphate 3-epimerase, EC 5.1.3.1
   D-Ribulose5-phosphate <-> D-Xylulose5-phosphate  (cytosol)
   Genes: EABAIN_10800

5. D-Xylulose 5-phosphate D-glyceraldehyde-3-phosphate-lyase (adding phosphate; acetyl-phosphate-forming), EC 4.1.2.9
   Phosphate + D-Xylulose5-phosphate -> H2O + Acetylphosphate + Glyceraldehyde3-phosphate  (cytosol)
   Genes: EABAIN_07735

6. D-Glyceraldehyde-3-phosphate:NAD+ oxidoreductase(phosphorylating), EC 1.2.1.12
   Phosphate + NAD + Glyceraldehyde3-phosphate <-> H+ + NADH + 1,3-Bisphospho-D-glycerate  (cytosol)
   Genes: EABAIN_02735 or EABAIN_12315

7. ATP:3-phospho-D-glycerate 1-phosphotransferase, EC 2.7.2.3
   ATP + 3-Phosphoglycerate <-> ADP + 1,3-Bisphospho-D-glycerate  (cytosol)
   Genes: EABAIN_01415

8. Sedoheptulose-7-phosphate:D-glyceraldehyde-3-phosphate glycolaldehyde transferase, EC 2.2.1.1
   Glyceraldehyde3-phosphate + Sedoheptulose7-phosphate <-> ribose-5-phosphate + D-Xylulose5-phosphate  (cytosol)
   Genes: EABAIN_08755

9. D-ribose-5-phosphate aldose-ketose-isomerase, EC 5.3.1.6
   ribose-5-phosphate <-> D-Ribulose5-phosphate  (cytosol)
   Genes: EABAIN_12250

10. D-ribose-5-phosphate aldose-ketose-isomerase, EC 5.3.1.6
   alpha-D-Ribose 5-phosphate <-> D-Ribulose5-phosphate  (cytosol)
   Genes: EABAIN_12250

11. sedoheptulose-7-phosphate:D-glyceraldehyde-3-phosphate glycolaldehydetransferase, EC 2.2.1.1
   ribose-5-phosphate + Aminofructose 6-phosphate <-> Sedoheptulose7-phosphate + Iminoerythrose 4-phosphate  (cytosol)
   Genes: EABAIN_08755

12. sedoheptulose-7-phosphate:D-glyceraldehyde-3-phosphate glyceronetransferase, EC 2.2.1.2
   Glyceraldehyde3-phosphate + Sedoheptulose7-phosphate <-> D-fructose-6-phosphate + D-Erythrose4-phosphate  (cytosol)

13. beta-D-Glucose 6-phosphate ketol-isomerase, EC 5.3.1.9
   beta-D-Glucose 6-phosphate <-> D-fructose-6-phosphate  (cytosol)
   Genes: EABAIN_11900

14. beta-D-Fructose 6-phosphate:D-glyceraldehyde-3-phosphate glycolaldehyde transferase, EC 2.2.1.1
   Glyceraldehyde3-phosphate + 6-O-phosphonato-beta-D-fructofuranose <-> D-Xylulose5-phosphate + D-Erythrose4-phosphate  (cytosol)
   Genes: EABAIN_08755

15. D-xylulose-5-phosphate:thiamin diphosphate glycolaldehydetransferase, EC 2.2.1.1
   TPP + D-Xylulose5-phosphate <-> Glyceraldehyde3-phosphate + 2-(1,2-Dihydroxyethyl)-TPP  (cytosol)
   Genes: EABAIN_08755

16. Sedoheptulose-7-phosphate:D-glyceraldehyde-3-phosphate glycolaldehyde transferase, EC 2.2.1.1
   Glyceraldehyde3-phosphate + Sedoheptulose7-phosphate <-> D-Xylulose5-phosphate + alpha-D-Ribose 5-phosphate  (cytosol)
   Genes: EABAIN_08755

17. sedoheptulose-7-phosphate:D-glyceraldehyde-3-phosphate glycolaldehydetransferase, EC 2.2.1.1
   Aminofructose 6-phosphate + alpha-D-Ribose 5-phosphate <-> Sedoheptulose7-phosphate + Iminoerythrose 4-phosphate  (cytosol)
   Genes: EABAIN_08755

18. D-Sedoheptulose-7-phosphate:thiamin diphosphate glycolaldehydetransferase, EC 2.2.1.1
   TPP + Sedoheptulose7-phosphate <-> ribose-5-phosphate + 2-(1,2-Dihydroxyethyl)-TPP  (cytosol)
   Genes: EABAIN_08755

19. D-Sedoheptulose-7-phosphate:thiamin diphosphate glycolaldehydetransferase, EC 2.2.1.1
   TPP + Sedoheptulose7-phosphate <-> 2-(1,2-Dihydroxyethyl)-TPP + alpha-D-Ribose 5-phosphate  (cytosol)
   Genes: EABAIN_08755

20. ATP:acetate phosphotransferase, EC 2.7.2.1
   ATP + Acetate <-> ADP + Acetylphosphate  (cytosol)
   Genes: EABAIN_11190 or EABAIN_11195

21. alpha-D-Glucose 6-phosphate ketol-isomerase, EC 5.3.1.9
   D-glucose-6-phosphate <-> beta-D-Glucose 6-phosphate  (cytosol)
   Genes: EABAIN_11900

22. 2-phospho-D-glycerate hydro-lyase (phosphoenolpyruvate-forming), EC 4.2.1.11
   2-Phospho-D-glycerate <-> H2O + Phosphoenolpyruvate  (cytosol)
   Genes: EABAIN_01580 or EABAIN_03285

23. ATP:pyruvate 2-O-phosphotransferase, EC 2.7.1.40
   H+ + ADP + Phosphoenolpyruvate -> Pyruvate + ATP  (cytosol)
   Genes: EABAIN_07170

24. (S)-Lactate:NAD+ oxidoreductase, EC 1.1.1.27
   NAD + L-Lactate <-> H+ + Pyruvate + NADH  (cytosol)
   Genes: EABAIN_02085 or EABAIN_02425 or EABAIN_06020 or EABAIN_07165

25. GTP:pyruvate 2-O-phosphotransferase, EC 2.7.1.40
   H+ + Phosphoenolpyruvate + GDP -> Pyruvate + GTP  (cytosol)
   Genes: EABAIN_07170

26. CTP:pyruvate 2-O-phosphotransferase, EC 2.7.1.40
   H+ + Phosphoenolpyruvate + CDP -> Pyruvate + CTP  (cytosol)
   Genes: EABAIN_07170

27. UTP:pyruvate 2-O-phosphotransferase, EC 2.7.1.40
   H+ + UDP + Phosphoenolpyruvate -> Pyruvate + UTP  (cytosol)
   Genes: EABAIN_07170

28. ITP:pyruvate 2-O-phosphotransferase, EC 2.7.1.40
   H+ + Phosphoenolpyruvate + IDP -> Pyruvate + ITP  (cytosol)
   Genes: EABAIN_07170

29. dATP:pyruvate 2-O-phosphotransferase, EC 2.7.1.40
   H+ + Phosphoenolpyruvate + dADP -> Pyruvate + dATP  (cytosol)
   Genes: EABAIN_07170

30. dGTP:pyruvate 2-O-phosphotransferase, EC 2.7.1.40
   H+ + Phosphoenolpyruvate + dGDP -> Pyruvate + dGTP  (cytosol)
   Genes: EABAIN_07170

31. NTP:pyruvate O2-phosphotransferase, EC 2.7.1.40
   H+ + Phosphoenolpyruvate + NDP -> Pyruvate + NTP  (cytosol)
   Genes: EABAIN_07170

32. 2,3-bisphospho-D-glycerate 2-phosphohydrolase, EC 5.4.2.11, 3.1.3.13
   H2O + DPG -> Phosphate + 2 H+ + 3-Phosphoglycerate  (cytosol)
   Genes: EABAIN_01905

33. 2-Phospho-D-glycerate 2,3-phosphomutase, EC 5.4.2.11, 3.1.3.13
   2-Phospho-D-glycerate <-> 3-Phosphoglycerate  (cytosol)
   Genes: EABAIN_01905

34. ATP:beta-D-glucose 6-phosphotransferase, EC 2.7.1.1, 2.7.1.2
   beta-D-Glucose + ATP -> H+ + ADP + beta-D-Glucose 6-phosphate  (cytosol)
   Genes: EABAIN_11245

35. 3-Mercaptolactate:NAD+ oxidoreductase, EC 1.1.1.27
   NAD + 3-Mercaptolactate <-> H+ + NADH + Mercaptopyruvate  (cytosol)
   Genes: EABAIN_02085 or EABAIN_02425 or EABAIN_06020 or EABAIN_07165

36. 3-Phospho-D-erythronate hydro-lyase, EC 4.2.1.11
   3-Phospho-D-erythronate <-> H2O + Phosphoenol-4-deoxy-3-tetrulosonate  (cytosol)
   Genes: EABAIN_01580 or EABAIN_03285

37. ATP:alpha-D-glucose 6-phosphotransferase, EC 2.7.1.1, 2.7.1.2
   ATP + ALPHA-D-GLUCOSE -> H+ + ADP + 6-O-phosphonato-alpha-D-glucopyranose  (cytosol)
   Genes: EABAIN_11245

38. alpha-D-Glucose 6-phosphate ketol-isomerase, EC 5.3.1.9
   6-O-phosphonato-alpha-D-glucopyranose <-> 6-O-phosphonato-beta-D-fructofuranose  (cytosol)
   Genes: EABAIN_11900

39. Ribulose Phosphate 3 Epimerase, EC 5.1.3.1
   L-ribulose-5-phosphate <-> L-Xylulose 5-phosphate  (cytosol)
   Genes: EABAIN_10800

Subsystem: BIFIDOSHUNT2